Taurine and hypotaurine metabolism in Shewanella sp. (strain MR-4)
Subsystem of Path2Models BMID000000141015, a genome-scale metabolic model of Shewanella sp. (strain MR-4). It holds 7 reactions and 16 genes.
The model assigns no subsystems; reactions are grouped by the KEGG pathway of their KEGG reaction, so a group may be only a fragment of its pathway. Arrows are two-way because the pipeline did not curate directions.

1. L-Alanine:NAD+ oxidoreductase (deaminating), EC 1.4.1.1
   H2O + L-alanine zwitterion + NAD(+) <=> H(+) + NADH(2-) + NH4(+) + pyruvate  (intracellular)
   Genes: Shewmr4_1961 or Shewmr4_0366 or Shewmr4_2040 or MetaCyc_GI2N_2049_MONOMER

2. L-glutamate:NAD+ oxidoreductase (deaminating), EC 1.4.1.2, 1.4.1.3, 1.4.1.4
   H2O + NAD(+) + L-glutamate <=> H(+) + NADH(2-) + NH4(+) + 2-oxoglutarate  (intracellular)
   Genes: Shewmr4_1680 or Shewmr4_1921 or Shewmr4_2872 or Shewmr4_2873 or MetaCyc_GI2N_1764_MONOMER

3. acetyl-CoA:phosphate acetyltransferase, EC 2.3.1.8
   CoA + acetyl phosphate(2-) <=> acetyl-CoA(4-) + phosphate  (intracellular)
   Genes: Shewmr4_1490 or MetaCyc_GI2N_1559_MONOMER

4. 3-Sulfo-L-alanine carboxy-lyase (taurine-forming), EC 4.1.1.-, 4.1.1.15, 4.1.1.29
   H(+) + L-cysteate(1-) <=> CO(2) + taurine  (intracellular)
   Genes: Shewmr4_2520

5. 3-Sulfino-L-alanine carboxy-lyase, EC 4.1.1.15, 4.1.1.29
   H(+) + 3-sulfino-L-alanine <=> CO(2) + hypotaurine zwitterion  (intracellular)
   Genes: Shewmr4_2520

6. (5-L-glutamyl)-peptide:taurine 5-glutamyltransferase, EC 2.3.2.2
   taurine + (5-L-Glutamyl)-peptide <=> a peptide + 5-Glutamyl-taurine  (intracellular)
   Genes: Shewmr4_2297 or Shewmr4_3344

7. ATP:acetate phosphotransferase, EC 2.7.2.1, 2.7.2.15
   acetyl phosphate(2-) + ADP <=> acetate + ATP  (intracellular)
   Genes: Shewmr4_1491 or MetaCyc_GI2N_1560_MONOMER